One subsystem of Achromobacter xylosoxidans GCA_001298895.1 (cristalzucsd/Achromobacter_xylosoxidans), a genome-scale metabolic model of Achromobacter xylosoxidans: 22 reactions and 39 genes.
The model file names no subsystems; reactions are grouped by the subsystem or pathway that their identifiers have in BiGG, VMH, KEGG or MetaCyc, so a group may be only a fragment of its pathway.

reaction | equation | compartment | EC | gene rule | PMID
3-deoxy-D-arabino-heptulosonate 7-phosphate synthetase | Phosphoenolpyruvate + D-Erythrose 4-phosphate + H2O -> Phosphate + 2-Dehydro-3-deoxy-D-arabino-heptonate 7-phosphate | cytoplasm | 2.5.1.54 | G_CUI55718__46__1 or G_CUI62508__46__1 | -
3-dehydroquinate synthase | 2-Dehydro-3-deoxy-D-arabino-heptonate 7-phosphate -> Phosphate + 3-Dehydroquinate | cytoplasm | 4.2.3.4 | G_CUI94401__46__1 | -
3-dehydroquinate dehydratase, irreversible | 3-Dehydroquinate -> 3-Dehydroshikimate + H2O | cytoplasm | 4.2.1.10 | G_CUJ43785__46__1 | -
Shikimate dehydrogenase | H+ + 3-Dehydroshikimate + NADPH <-> Shikimate + NADP+ | cytoplasm | 1.1.1.25, 1.1.1.282 | G_CUJ46433__46__1 or G_CUJ46433__46__1 or G_CUJ00746__46__1 or G_CUJ41189__46__1 | -
Shikimate kinase | Shikimate + ATP -> H+ + ADP + Shikimate 5-phosphate | cytoplasm | 2.7.1.71 | G_CUI94419__46__1 | -
3-phosphoshikimate 1-carboxyvinyltransferase | Phosphoenolpyruvate + Shikimate 5-phosphate <-> Phosphate + 5-O-(1-Carboxyvinyl)-3-phosphoshikimate | cytoplasm | 2.5.1.19 | G_CUI52796__46__1 | -
Chorismate synthase | 5-O-(1-Carboxyvinyl)-3-phosphoshikimate -> Phosphate + Chorismate | cytoplasm | 4.2.3.5 | G_CUI77544__46__1 | -
Anthranilate synthase | Chorismate + L-Glutamine -> H+ + L-Glutamate + Anthranilate + Pyruvate | cytoplasm | 4.1.3.27 | G_CUI98954__46__1 and (G_CUI98930__46__1 or G_CUI98930__46__1 or G_CUI98930__46__1) | -
Anthranilate phosphoribosyltransferase | Anthranilate + 5-Phospho-alpha-D-ribose 1-diphosphate -> N-(5-Phospho-D-ribosyl)anthranilate + Diphosphate | cytoplasm | 2.4.2.18 | G_CUI98976__46__1 | -
Phosphoribosylanthranilate isomerase (irreversible) | N-(5-Phospho-D-ribosyl)anthranilate -> 1-(2-Carboxyphenylamino)-1-deoxy-D-ribulose 5-phosphate | cytoplasm | 5.3.1.24 | G_CUJ11822__46__1 or G_CUJ11822__46__1 | -
Indole-3-glycerol-phosphate synthase | H+ + 1-(2-Carboxyphenylamino)-1-deoxy-D-ribulose 5-phosphate -> C'-(3-Indolyl)-glycerol 3-phosphate + H2O + CO2 | cytoplasm | 4.1.1.48 | G_CUI98998__46__1 | -
Tryptophan synthase (indoleglycerol phosphate) | C'-(3-Indolyl)-glycerol 3-phosphate -> Glyceraldehyde 3-phosphate + Indole | cytoplasm | 4.1.2.8, 4.2.1.20 | (G_CUI42031__46__1 or G_CUI49639__46__1) and (G_CUI49661__46__1 or G_CUI42050__46__1) | -
Tryptophanase (L-tryptophan) | L-Tryptophan + H2O <-> Ammonium + Indole + Pyruvate | cytoplasm | 4.1.99.1 | G_CUI53670__46__1 | -
Tryptophan synthase (indole) | L-Serine + Indole -> L-Tryptophan + H2O | cytoplasm | 4.2.1.122, 4.2.1.20 | (G_CUI49639__46__1 or G_CUI42031__46__1) and (G_CUI49661__46__1 or G_CUI42050__46__1) | -
Tryptophan synthase (indoleglycerol phosphate) | L-Serine + C'-(3-Indolyl)-glycerol 3-phosphate -> Glyceraldehyde 3-phosphate + L-Tryptophan + H2O | cytoplasm | 4.2.1.20 | (G_CUI49639__46__1 or G_CUI42031__46__1) and (G_CUI49661__46__1 or G_CUI42050__46__1) | -
Phenylalanine transaminase | 2-Oxoglutarate + L-Phenylalanine <-> Phenylpyruvate + L-Glutamate | cytoplasm | 2.6.1.57, 2.6.1.5, 2.6.1.9, 2.6.1.1 | G_CUJ47494__46__1 or G_CUJ05205__46__1 or G_CUJ09481__46__1 or G_CUI73780__46__1 or G_CUI75608__46__1 or G_CUI75608__46__1 or G_CUI40758__46__1 or G_CUI35627__46__1 or G_CUI31036__46__1 or G_CUJ18010__46__1 or G_CUJ18010__46__1 or G_CUJ22479__46__1 or G_CUJ25176__46__1 or G_CUI52762__46__1 or G_CUI40288__46__1 or G_CUJ38036__46__1 or G_CUI78118__46__1 | -
Tyrosine transaminase | 2-Oxoglutarate + L-Tyrosine <-> 3-(4-Hydroxyphenyl)pyruvate + L-Glutamate | cytoplasm | 2.6.1.57, 2.6.1.5, 2.6.1.9, 2.6.1.1 | G_CUI40288__46__1 or G_CUJ04758__46__1 | -
Prephenate dehydratase | H+ + Prephenate <-> Phenylpyruvate + H2O + CO2 | cytoplasm | 4.2.1.91, 4.2.1.51 | G_CUI43859__46__1 | -
Chorismate mutase | Chorismate -> Prephenate | cytoplasm | 5.4.99.5 | G_CUI52747__46__1 | -
Prephenate dehydrogenase | NAD+ + Prephenate -> 3-(4-Hydroxyphenyl)pyruvate + NADH + CO2 | cytoplasm | 1.3.1.12 | G_CUI52782__46__1 | -
Quinate dehydrogenase | NAD+ + Quinate -> 2 H+ + 3-Dehydroquinate + NADH | cytoplasm | 1.1.1.24, 1.1.1.282 | G_CUJ41189__46__1 | -
Quinate dehydrogenase (NADP) | NADP+ + Quinate -> 2 H+ + 3-Dehydroquinate + NADPH | cytoplasm | - | G_CUJ41189__46__1 | -

Subsystem: Tyrosine, Tryptophan, and Phenylalanine Metabolism